EMBL GEMs Methylobacterium radiotolerans JCM 2831: Glycerophospholipid metabolism
Organism: Methylobacterium radiotolerans JCM 2831
163 reactions and 19 genes.
The model file names no subsystems; reactions are grouped by the subsystem or pathway that their identifiers have in BiGG, VMH, KEGG or MetaCyc, so a group may be only a fragment of its pathway.

reaction | equation | compartment | EC | gene rule | PMID
Acyl-(acyl carrier protein):phosphate acyltransferase (C12:0) | Dodecanoyl-ACP (n-C12:0ACP) + H+ + Phosphate -> Acyl carrier protein + Dodecanoly-phosphate (n-C12:0) | cytosol | - | plsX [WP_012320900_1] or (MRAD2831_RS41375 [WP_007559070_1] and plsX [WP_012320900_1]) | -
Acyl-phosphate:glycerol-3-phosphate acyltransferase (C12:0) | Dodecanoly-phosphate (n-C12:0) + Glycerol 3-phosphate -> 1-dodecanoyl-sn-glycerol 3-phosphate + H+ + Phosphate | cytosol | - | plsY [WP_041372485_1] | -
1-tetradecanoyl-sn-glycerol 3-phosphate O-acyltransferase (n-C12:0) | 1-dodecanoyl-sn-glycerol 3-phosphate + Dodecanoyl-ACP (n-C12:0ACP) -> Acyl carrier protein + 1,2-didodecanoyl-sn-glycerol 3-phosphate | cytosol | 2.3.1.51 | MRAD2831_RS44100 [WP_012319407_1] | -
CDP-diacylglycerol synthetase (n-C12:0) | CTP + H+ + 1,2-didodecanoyl-sn-glycerol 3-phosphate -> CDP-1,2-didodecanoylglycerol + Diphosphate | cytosol | 2.7.7.41 | MRAD2831_RS49070 [WP_012320385_1] | -
CDP-Diacylglycerol pyrophostatase (n-C12:0) | CDP-1,2-didodecanoylglycerol + H2O -> CMP + 2 H+ + 1,2-didodecanoyl-sn-glycerol 3-phosphate | cytosol | 3.6.1.26 | MRAD2831_RS61575 [WP_012329728_1] | -
Phosphatidate phosphatase (n-C12:0) | H2O + 1,2-didodecanoyl-sn-glycerol 3-phosphate -> 1,2-Diacyl-sn-glycerol (didodecanoyl, n-C12:0) + Phosphate | cytosol | - | - | -
Diacylglycerol kinase (n-C12:0) | 1,2-Diacyl-sn-glycerol (didodecanoyl, n-C12:0) + ATP -> ADP + H+ + 1,2-didodecanoyl-sn-glycerol 3-phosphate | cytosol | - | MRAD2831_RS35130 [WP_012317635_1] | -
Phosphatidylglycerol synthase (n-C12:0) | CDP-1,2-didodecanoylglycerol + Glycerol 3-phosphate -> CMP + H+ + Phosphatidylglycerophosphate (didodecanoyl, n-C12:0) | cytosol | 2.7.8.5 | WP_041372430.1 | -
Phosphatidylserine syntase (n-C12:0) | CDP-1,2-didodecanoylglycerol + L-Serine -> CMP + H+ + Phosphatidylserine (didodecanoyl, n-C12:0) | cytosol | 2.7.8.8 | - | -
Phosphatidylserine decarboxylase (n-C12:0) | H+ + Phosphatidylserine (didodecanoyl, n-C12:0) -> CO2 + Phosphatidylethanolamine (didodecanoyl, n-C12:0) | cytosol | 4.1.1.65 | asd [WP_012317363_1] or MRAD2831_RS37115 [WP_012318030_1] | -
Acylphosphatase (C12:0) | Dodecanoly-phosphate (n-C12:0) + H2O -> Dodecanoate (n-C12:0) + 2 H+ + Phosphate | cytosol | - | MRAD2831_RS45610 [WP_012319699_1] | -
2-acyl-glycerophospho-ethanolamine acyltransferase (n-C12:0) | 2-Acyl-sn-glycero-3-phosphoethanolamine (n-C12:0) + ATP + Dodecanoate (n-C12:0) -> AMP + Phosphatidylethanolamine (didodecanoyl, n-C12:0) + Diphosphate | cytosol | - | MRAD2831_RS36520 [WP_012317913_1] | -
2-acyl-glycerophospho-glycerol acyltransferase (n-C12:0) | 2-Acyl-sn-glycero-3-phosphoglycerol (n-C12:0) + ATP + Dodecanoate (n-C12:0) -> AMP + Phosphatidylglycerol (didodecanoyl, n-C12:0) + Diphosphate | cytosol | - | MRAD2831_RS36520 [WP_012317913_1] | -
Acyl-(acyl carrier protein):phosphate acyltransferase (C14:0) | H+ + Myristoyl-ACP (n-C14:0ACP) + Phosphate -> Acyl carrier protein + Tetradecanoyl-phosphate (n-C14:0) | cytosol | - | plsX [WP_012320900_1] or (MRAD2831_RS41375 [WP_007559070_1] and plsX [WP_012320900_1]) | -
Acyl-phosphate:glycerol-3-phosphate acyltransferase (C14:0) | Glycerol 3-phosphate + Tetradecanoyl-phosphate (n-C14:0) -> 1-tetradecanoyl-sn-glycerol 3-phosphate + H+ + Phosphate | cytosol | - | plsY [WP_041372485_1] | -
1-tetradecanoyl-sn-glycerol 3-phosphate O-acyltransferase (n-C14:0) | 1-tetradecanoyl-sn-glycerol 3-phosphate + Myristoyl-ACP (n-C14:0ACP) -> Acyl carrier protein + 1,2-ditetradecanoyl-sn-glycerol 3-phosphate | cytosol | 2.3.1.51 | MRAD2831_RS44100 [WP_012319407_1] | -
CDP-diacylglycerol synthetase (n-C14:0) | CTP + H+ + 1,2-ditetradecanoyl-sn-glycerol 3-phosphate -> CDP-1,2-ditetradecanoylglycerol + Diphosphate | cytosol | 2.7.7.41 | MRAD2831_RS49070 [WP_012320385_1] | -
CDP-Diacylglycerol pyrophostatase (n-C14:0) | CDP-1,2-ditetradecanoylglycerol + H2O -> CMP + 2 H+ + 1,2-ditetradecanoyl-sn-glycerol 3-phosphate | cytosol | 3.6.1.26 | MRAD2831_RS61575 [WP_012329728_1] | -
Phosphatidate phosphatase (n-C14:0) | H2O + 1,2-ditetradecanoyl-sn-glycerol 3-phosphate -> 1,2-Diacyl-sn-glycerol (ditetradecanoyl, n-C14:0) + Phosphate | cytosol | - | - | -
Diacylglycerol kinase (n-C14:0) | 1,2-Diacyl-sn-glycerol (ditetradecanoyl, n-C14:0) + ATP -> ADP + H+ + 1,2-ditetradecanoyl-sn-glycerol 3-phosphate | cytosol | - | MRAD2831_RS35130 [WP_012317635_1] | -
Phosphatidylglycerol synthase (n-C14:0) | CDP-1,2-ditetradecanoylglycerol + Glycerol 3-phosphate -> CMP + H+ + Phosphatidylglycerophosphate (ditetradecanoyl, n-C14:0) | cytosol | - | WP_041372430.1 | -
Phosphatidylserine syntase (n-C14:0) | CDP-1,2-ditetradecanoylglycerol + L-Serine -> CMP + H+ + Phosphatidylserine (ditetradecanoyl, n-C14:0) | cytosol | - | - | -
Phosphatidylserine decarboxylase (n-C14:0) | H+ + Phosphatidylserine (ditetradecanoyl, n-C14:0) -> CO2 + Phosphatidylethanolamine (ditetradecanoyl, n-C14:0) | cytosol | - | asd [WP_012317363_1] or MRAD2831_RS37115 [WP_012318030_1] | -
Acylphosphatase (C14:0) | H2O + Tetradecanoyl-phosphate (n-C14:0) -> 2 H+ + Phosphate + Tetradecanoate (n-C14:0) | cytosol | - | MRAD2831_RS45610 [WP_012319699_1] | -
2-acyl-glycerophospho-ethanolamine acyltransferase (n-C14:0) | 2-Acyl-sn-glycero-3-phosphoethanolamine (n-C14:0) + ATP + Tetradecanoate (n-C14:0) -> AMP + Phosphatidylethanolamine (ditetradecanoyl, n-C14:0) + Diphosphate | cytosol | - | MRAD2831_RS36520 [WP_012317913_1] | -
2-acyl-glycerophospho-glycerol acyltransferase (n-C14:0) | 2-Acyl-sn-glycero-3-phosphoglycerol (n-C14:0) + ATP + Tetradecanoate (n-C14:0) -> AMP + Phosphatidylglycerol (ditetradecanoyl, n-C14:0) + Diphosphate | cytosol | - | MRAD2831_RS36520 [WP_012317913_1] | -
Acyl-(acyl carrier protein):phosphate acyltransferase (C14:1) | H+ + Phosphate + Cis-tetradec-7-enoyl-[acyl-carrier protein] (n-C14:1) -> Acyl carrier protein + Tetradecanoyl-phosphate (n-C14:1) | cytosol | - | plsX [WP_012320900_1] or (MRAD2831_RS41375 [WP_007559070_1] and plsX [WP_012320900_1]) | -
Acyl-phosphate:glycerol-3-phosphate acyltransferase (C14:1) | Glycerol 3-phosphate + Tetradecanoyl-phosphate (n-C14:1) -> 1-tetradec-7-enoyl-sn-glycerol 3-phosphate + H+ + Phosphate | cytosol | - | plsY [WP_041372485_1] | -
1-tetradec-7-enoyl-sn-glycerol 3-phosphate O-acyltransferase (n-C14:1) | 1-tetradec-7-enoyl-sn-glycerol 3-phosphate + Cis-tetradec-7-enoyl-[acyl-carrier protein] (n-C14:1) -> Acyl carrier protein + 1,2-ditetradec-7-enoyl-sn-glycerol 3-phosphate | cytosol | 2.3.1.51 | MRAD2831_RS44100 [WP_012319407_1] | -
CDP-diacylglycerol synthetase (n-C14:1) | CTP + H+ + 1,2-ditetradec-7-enoyl-sn-glycerol 3-phosphate -> CDP-1,2-ditetradec-7-enoylglycerol + Diphosphate | cytosol | 2.7.7.41 | MRAD2831_RS49070 [WP_012320385_1] | -
CDP-Diacylglycerol pyrophostatase (n-C14:1) | CDP-1,2-ditetradec-7-enoylglycerol + H2O -> CMP + 2 H+ + 1,2-ditetradec-7-enoyl-sn-glycerol 3-phosphate | cytosol | 3.6.1.26 | MRAD2831_RS61575 [WP_012329728_1] | -
Phosphatidate phosphatase (n-C14:1) | H2O + 1,2-ditetradec-7-enoyl-sn-glycerol 3-phosphate -> 1,2-Diacyl-sn-glycerol (ditetradec-7-enoyl, n-C14:1) + Phosphate | cytosol | - | - | -
Diacylglycerol kinase (n-C14:1) | 1,2-Diacyl-sn-glycerol (ditetradec-7-enoyl, n-C14:1) + ATP -> ADP + H+ + 1,2-ditetradec-7-enoyl-sn-glycerol 3-phosphate | cytosol | - | MRAD2831_RS35130 [WP_012317635_1] | -
Phosphatidylglycerol synthase (n-C14:1) | CDP-1,2-ditetradec-7-enoylglycerol + Glycerol 3-phosphate -> CMP + H+ + Phosphatidylglycerophosphate (ditetradec-7-enoyl, n-C14:1) | cytosol | - | WP_041372430.1 | -
Phosphatidylserine syntase (n-C14:1) | CDP-1,2-ditetradec-7-enoylglycerol + L-Serine -> CMP + H+ + Phosphatidylserine (ditetradec-7-enoyl, n-C14:1) | cytosol | - | - | -
Phosphatidylserine decarboxylase (n-C14:1) | H+ + Phosphatidylserine (ditetradec-7-enoyl, n-C14:1) -> CO2 + Phosphatidylethanolamine (ditetradec-7-enoyl, n-C14:1) | cytosol | - | asd [WP_012317363_1] or MRAD2831_RS37115 [WP_012318030_1] | -
Acylphosphatase (C14:1) | H2O + Tetradecanoyl-phosphate (n-C14:1) -> 2 H+ + Phosphate + Tetradecenoate (n-C14:1) | cytosol | - | MRAD2831_RS45610 [WP_012319699_1] | -
2-acyl-glycerophospho-ethanolamine acyltransferase (n-C14:1) | 2-Acyl-sn-glycero-3-phosphoethanolamine (n-C14:1) + ATP + Tetradecenoate (n-C14:1) -> AMP + Phosphatidylethanolamine (ditetradec-7-enoyl, n-C14:1) + Diphosphate | cytosol | - | MRAD2831_RS36520 [WP_012317913_1] | -
2-acyl-glycerophospho-glycerol acyltransferase (n-C14:1) | 2-Acyl-sn-glycero-3-phosphoglycerol (n-C14:1) + ATP + Tetradecenoate (n-C14:1) -> AMP + Phosphatidylglycerol (ditetradec-7-enoyl, n-C14:1) + Diphosphate | cytosol | - | MRAD2831_RS36520 [WP_012317913_1] | -
Acyl-(acyl carrier protein):phosphate acyltransferase (C16:0) | H+ + Palmitoyl-ACP (n-C16:0ACP) + Phosphate -> Acyl carrier protein + Hexadecanoyl-phosphate (n-C16:0) | cytosol | - | plsX [WP_012320900_1] or (MRAD2831_RS41375 [WP_007559070_1] and plsX [WP_012320900_1]) | -
Acyl-phosphate:glycerol-3-phosphate acyltransferase (C16:0) | Glycerol 3-phosphate + Hexadecanoyl-phosphate (n-C16:0) -> 1-hexadecanoyl-sn-glycerol 3-phosphate + H+ + Phosphate | cytosol | - | plsY [WP_041372485_1] | -
1-hexadecanoyl-sn-glycerol 3-phosphate O-acyltransferase (n-C16:0) | 1-hexadecanoyl-sn-glycerol 3-phosphate + Palmitoyl-ACP (n-C16:0ACP) -> Acyl carrier protein + 1,2-dihexadecanoyl-sn-glycerol 3-phosphate | cytosol | 2.3.1.51 | MRAD2831_RS44100 [WP_012319407_1] | -
CDP-diacylglycerol synthetase (n-C16:0) | CTP + H+ + 1,2-dihexadecanoyl-sn-glycerol 3-phosphate -> CDP-1,2-dihexadecanoylglycerol + Diphosphate | cytosol | 2.7.7.41 | MRAD2831_RS49070 [WP_012320385_1] | -
CDP-Diacylglycerol pyrophostatase (n-C16:0) | CDP-1,2-dihexadecanoylglycerol + H2O -> CMP + 2 H+ + 1,2-dihexadecanoyl-sn-glycerol 3-phosphate | cytosol | 3.6.1.26 | MRAD2831_RS61575 [WP_012329728_1] | -
CDPPT160 | CDP-1,2-dihexadecanoylglycerol + Myo-Inositol -> CMP + H+ + Phosphatidyl 1D myo inositol | cytosol | - | - | -
Phosphatidylglycerol synthase (n-C16:0) | CDP-1,2-dihexadecanoylglycerol + Glycerol 3-phosphate -> CMP + H+ + Phosphatidylglycerophosphate (dihexadecanoyl, n-C16:0) | cytosol | 2.7.8.5 | WP_041372430.1 | -
Phosphatidylserine syntase (n-C16:0) | CDP-1,2-dihexadecanoylglycerol + L-Serine -> CMP + H+ + Phosphatidylserine (dihexadecanoyl, n-C16:0) | cytosol | 2.7.8.8 | MRAD2831_RS37120 [WP_012318031_1] | -
Phosphatidylserine decarboxylase (n-C16:0) | H+ + Phosphatidylserine (dihexadecanoyl, n-C16:0) -> CO2 + Phosphatidylethanolamine (dihexadecanoyl, n-C16:0) | cytosol | 4.1.1.65 | asd [WP_012317363_1] or MRAD2831_RS37115 [WP_012318030_1] | -
Acylphosphatase (C16:0) | H2O + Hexadecanoyl-phosphate (n-C16:0) -> 2 H+ + Hexadecanoate (n-C16:0) + Phosphate | cytosol | - | MRAD2831_RS45610 [WP_012319699_1] | -
2-acyl-glycerophospho-ethanolamine acyltransferase (n-C16:0) | 2-Acyl-sn-glycero-3-phosphoethanolamine (n-C16:0) + ATP + Hexadecanoate (n-C16:0) -> AMP + Phosphatidylethanolamine (dihexadecanoyl, n-C16:0) + Diphosphate | cytosol | 2.3.1.40 | MRAD2831_RS36520 [WP_012317913_1] | -
2-acyl-glycerophospho-glycerol acyltransferase (n-C16:0) | 2-Acyl-sn-glycero-3-phosphoglycerol (n-C16:0) + ATP + Hexadecanoate (n-C16:0) -> AMP + Phosphatidylglycerol (dihexadecanoyl, n-C16:0) + Diphosphate | cytosol | - | MRAD2831_RS36520 [WP_012317913_1] | -
Acyl-(acyl carrier protein):phosphate acyltransferase (C16:1) | H+ + Cis-hexadec-9-enoyl-[acyl-carrier protein] (n-C16:1) + Phosphate -> Acyl carrier protein + Hexadecanoyl-phosphate (n-C16:1) | cytosol | - | plsX [WP_012320900_1] or (MRAD2831_RS41375 [WP_007559070_1] and plsX [WP_012320900_1]) | -
Acyl-phosphate:glycerol-3-phosphate acyltransferase (C16:1) | Glycerol 3-phosphate + Hexadecanoyl-phosphate (n-C16:1) -> 1-hexadec-9-enoyl-sn-glycerol 3-phosphate + H+ + Phosphate | cytosol | - | plsY [WP_041372485_1] | -
1-hexadec-7-enoyl-sn-glycerol 3-phosphate O-acyltransferase (n-C16:1) | 1-hexadec-9-enoyl-sn-glycerol 3-phosphate + Cis-hexadec-9-enoyl-[acyl-carrier protein] (n-C16:1) -> Acyl carrier protein + 1,2-dihexadec-9-enoyl-sn-glycerol 3-phosphate | cytosol | 2.3.1.51 | MRAD2831_RS44100 [WP_012319407_1] | -
CDP-diacylglycerol synthetase (n-C16:1) | CTP + H+ + 1,2-dihexadec-9-enoyl-sn-glycerol 3-phosphate -> CDP-1,2-dihexadec-9-enoylglycerol + Diphosphate | cytosol | 2.7.7.41 | MRAD2831_RS49070 [WP_012320385_1] | -
CDP-Diacylglycerol pyrophostatase (n-C16:1) | CDP-1,2-dihexadec-9-enoylglycerol + H2O -> CMP + 2 H+ + 1,2-dihexadec-9-enoyl-sn-glycerol 3-phosphate | cytosol | 3.6.1.26 | MRAD2831_RS61575 [WP_012329728_1] | -
Phosphatidate phosphatase (n-C16:1) | H2O + 1,2-dihexadec-9-enoyl-sn-glycerol 3-phosphate -> 1,2-Diacyl-sn-glycerol (dihexadec-9-enoyl, n-C16:1) + Phosphate | cytosol | - | - | -
Diacylglycerol kinase (n-C16:1) | 1,2-Diacyl-sn-glycerol (dihexadec-9-enoyl, n-C16:1) + ATP -> ADP + H+ + 1,2-dihexadec-9-enoyl-sn-glycerol 3-phosphate | cytosol | - | MRAD2831_RS35130 [WP_012317635_1] | -
Phosphatidylglycerol synthase (n-C16:1) | CDP-1,2-dihexadec-9-enoylglycerol + Glycerol 3-phosphate -> CMP + H+ + Phosphatidylglycerophosphate (dihexadec-9-enoyl, n-C16:1) | cytosol | 2.7.8.5 | WP_041372430.1 | -
Phosphatidylserine syntase (n-C16:1) | CDP-1,2-dihexadec-9-enoylglycerol + L-Serine -> CMP + H+ + Phosphatidylserine (dihexadec-9-enoyl, n-C16:1) | cytosol | 2.7.8.8 | - | -
Phosphatidylserine decarboxylase (n-C16:1) | H+ + Phosphatidylserine (dihexadec-9-enoyl, n-C16:1) -> CO2 + Phosphatidylethanolamine (dihexadec-9enoyl, n-C16:1) | cytosol | 4.1.1.65 | asd [WP_012317363_1] or MRAD2831_RS37115 [WP_012318030_1] | -
Acylphosphatase (C16:1) | H2O + Hexadecanoyl-phosphate (n-C16:1) -> 2 H+ + Hexadecenoate (n-C16:1) + Phosphate | cytosol | - | MRAD2831_RS45610 [WP_012319699_1] | -
2-acyl-glycerophospho-ethanolamine acyltransferase (n-C16:1) | 2-Acyl-sn-glycero-3-phosphoethanolamine (n-C16:1) + ATP + Hexadecenoate (n-C16:1) -> AMP + Phosphatidylethanolamine (dihexadec-9enoyl, n-C16:1) + Diphosphate | cytosol | - | MRAD2831_RS36520 [WP_012317913_1] | -
2-acyl-glycerophospho-glycerol acyltransferase (n-C16:1) | 2-Acyl-sn-glycero-3-phosphoglycerol (n-C16:1) + ATP + Hexadecenoate (n-C16:1) -> AMP + Phosphatidylglycerol (dihexadec-9-enoyl, n-C16:1) + Diphosphate | cytosol | - | MRAD2831_RS36520 [WP_012317913_1] | -
Acyl-(acyl carrier protein):phosphate acyltransferase (C18:0) | H+ + Octadecanoyl-ACP (n-C18:0ACP) + Phosphate -> Acyl carrier protein + Octadecanoyl-phosphate (n-C18:0) | cytosol | - | plsX [WP_012320900_1] or (MRAD2831_RS41375 [WP_007559070_1] and plsX [WP_012320900_1]) | -
Acyl-phosphate:glycerol-3-phosphate acyltransferase (C18:0) | Glycerol 3-phosphate + Octadecanoyl-phosphate (n-C18:0) -> 1-octadecanoyl-sn-glycerol 3-phosphate + H+ + Phosphate | cytosol | - | plsY [WP_041372485_1] | -
1-octadecanoyl-sn-glycerol 3-phosphate O-acyltransferase (n-C18:0) | 1-octadecanoyl-sn-glycerol 3-phosphate + Octadecanoyl-ACP (n-C18:0ACP) -> Acyl carrier protein + 1,2-dioctadecanoyl-sn-glycerol 3-phosphate | cytosol | 2.3.1.51 | MRAD2831_RS44100 [WP_012319407_1] | -
CDP-diacylglycerol synthetase (n-C18:0) | CTP + H+ + 1,2-dioctadecanoyl-sn-glycerol 3-phosphate -> CDP-1,2-dioctadecanoylglycerol + Diphosphate | cytosol | 2.7.7.41 | MRAD2831_RS49070 [WP_012320385_1] | -
CDP-Diacylglycerol pyrophostatase (n-C18:0) | CDP-1,2-dioctadecanoylglycerol + H2O -> CMP + 2 H+ + 1,2-dioctadecanoyl-sn-glycerol 3-phosphate | cytosol | 3.6.1.26 | MRAD2831_RS61575 [WP_012329728_1] | -
Phosphatidate phosphatase (n-C18:0) | H2O + 1,2-dioctadecanoyl-sn-glycerol 3-phosphate -> 1,2-Diacyl-sn-glycerol (dioctadecanoyl, n-C18:0) + Phosphate | cytosol | - | - | -
Diacylglycerol kinase (n-C18:0) | 1,2-Diacyl-sn-glycerol (dioctadecanoyl, n-C18:0) + ATP -> ADP + H+ + 1,2-dioctadecanoyl-sn-glycerol 3-phosphate | cytosol | - | MRAD2831_RS35130 [WP_012317635_1] | -
Phosphatidylglycerol synthase (n-C18:0) | CDP-1,2-dioctadecanoylglycerol + Glycerol 3-phosphate -> CMP + H+ + Phosphatidylglycerophosphate (dioctadecanoyl, n-C18:0) | cytosol | 2.7.8.5 | WP_041372430.1 | -
Phosphatidylserine syntase (n-C18:0) | CDP-1,2-dioctadecanoylglycerol + L-Serine -> CMP + H+ + Phosphatidylserine (dioctadecanoyl, n-C18:0) | cytosol | 2.7.8.8 | MRAD2831_RS37120 [WP_012318031_1] | -
Phosphatidylserine decarboxylase (n-C18:0) | H+ + Phosphatidylserine (dioctadecanoyl, n-C18:0) -> CO2 + Phosphatidylethanolamine (dioctadecanoyl, n-C18:0) | cytosol | 4.1.1.65 | asd [WP_012317363_1] or MRAD2831_RS37115 [WP_012318030_1] | -
Acylphosphatase (C18:0) | H2O + Octadecanoyl-phosphate (n-C18:0) -> 2 H+ + Octadecanoate (n-C18:0) + Phosphate | cytosol | - | MRAD2831_RS45610 [WP_012319699_1] | -
2-acyl-glycerophospho-ethanolamine acyltransferase (n-C18:0) | 2-Acyl-sn-glycero-3-phosphoethanolamine (n-C18:0) + ATP + Octadecanoate (n-C18:0) -> AMP + Phosphatidylethanolamine (dioctadecanoyl, n-C18:0) + Diphosphate | cytosol | 2.3.1.40 | MRAD2831_RS36520 [WP_012317913_1] | -
2-acyl-glycerophospho-glycerol acyltransferase (n-C18:0) | 2-Acyl-sn-glycero-3-phosphoglycerol (n-C18:0) + ATP + Octadecanoate (n-C18:0) -> AMP + Phosphatidylglycerol (dioctadecanoyl, n-C18:0) + Diphosphate | cytosol | - | MRAD2831_RS36520 [WP_012317913_1] | -
Acyl-(acyl carrier protein):phosphate acyltransferase (C18:1) | H+ + Cis-octadec-11-enoyl-[acyl-carrier protein] (n-C18:1) + Phosphate -> Acyl carrier protein + Octadecanoyl-phosphate (n-C18:1) | cytosol | - | plsX [WP_012320900_1] or (MRAD2831_RS41375 [WP_007559070_1] and plsX [WP_012320900_1]) | -
Acyl-phosphate:glycerol-3-phosphate acyltransferase (C18:1) | Glycerol 3-phosphate + Octadecanoyl-phosphate (n-C18:1) -> 1-octadec-11-enoyl-sn-glycerol 3-phosphate + H+ + Phosphate | cytosol | - | plsY [WP_041372485_1] | -
1-octadec-7-enoyl-sn-glycerol 3-phosphate O-acyltransferase (n-C18:1) | 1-octadec-11-enoyl-sn-glycerol 3-phosphate + Cis-octadec-11-enoyl-[acyl-carrier protein] (n-C18:1) -> Acyl carrier protein + 1,2-dioctadec-11-enoyl-sn-glycerol 3-phosphate | cytosol | 2.3.1.51 | MRAD2831_RS44100 [WP_012319407_1] | -
CDP-diacylglycerol synthetase (n-C18:1) | CTP + H+ + 1,2-dioctadec-11-enoyl-sn-glycerol 3-phosphate -> CDP-1,2-dioctadec-11-enoylglycerol + Diphosphate | cytosol | 2.7.7.41 | MRAD2831_RS49070 [WP_012320385_1] | -
CDP-Diacylglycerol pyrophostatase (n-C18:1) | CDP-1,2-dioctadec-11-enoylglycerol + H2O -> CMP + 2 H+ + 1,2-dioctadec-11-enoyl-sn-glycerol 3-phosphate | cytosol | 3.6.1.26 | MRAD2831_RS61575 [WP_012329728_1] | -
Phosphatidate phosphatase (n-C18:1) | H2O + 1,2-dioctadec-11-enoyl-sn-glycerol 3-phosphate -> 1,2-Diacyl-sn-glycerol (dioctadec-11-enoyl, n-C18:1) + Phosphate | cytosol | - | - | -
Diacylglycerol kinase (n-C18:1) | 1,2-Diacyl-sn-glycerol (dioctadec-11-enoyl, n-C18:1) + ATP -> ADP + H+ + 1,2-dioctadec-11-enoyl-sn-glycerol 3-phosphate | cytosol | - | MRAD2831_RS35130 [WP_012317635_1] | -
Phosphatidylglycerol synthase (n-C18:1) | CDP-1,2-dioctadec-11-enoylglycerol + Glycerol 3-phosphate -> CMP + H+ + Phosphatidylglycerophosphate (dioctadec-11-enoyl, n-C18:1) | cytosol | 2.7.8.5 | WP_041372430.1 | -
Phosphatidylserine syntase (n-C18:1) | CDP-1,2-dioctadec-11-enoylglycerol + L-Serine -> CMP + H+ + Phosphatidylserine (dioctadec-11-enoyl, n-C18:1) | cytosol | 2.7.8.8 | - | -
Phosphatidylserine decarboxylase (n-C18:1) | H+ + Phosphatidylserine (dioctadec-11-enoyl, n-C18:1) -> CO2 + Phosphatidylethanolamine (dioctadec-11-enoyl, n-C18:1) | cytosol | 4.1.1.65 | asd [WP_012317363_1] or MRAD2831_RS37115 [WP_012318030_1] | -
Acylphosphatase (C18:1) | H2O + Octadecanoyl-phosphate (n-C18:1) -> 2 H+ + Octadecenoate (n-C18:1) + Phosphate | cytosol | - | MRAD2831_RS45610 [WP_012319699_1] | -
2-acyl-glycerophospho-ethanolamine acyltransferase (n-C18:1) | 2-Acyl-sn-glycero-3-phosphoethanolamine (n-C18:1) + ATP + Octadecenoate (n-C18:1) -> AMP + Phosphatidylethanolamine (dioctadec-11-enoyl, n-C18:1) + Diphosphate | cytosol | - | MRAD2831_RS36520 [WP_012317913_1] | -
2-acyl-glycerophospho-glycerol acyltransferase (n-C18:1) | 2-Acyl-sn-glycero-3-phosphoglycerol (n-C18:1) + ATP + Octadecenoate (n-C18:1) -> AMP + Phosphatidylglycerol (dioctadec-11-enoyl, n-C18:1) + Diphosphate | cytosol | - | MRAD2831_RS36520 [WP_012317913_1] | -
Diacylglycerol kinase (n-C16:0) | 1,2-Diacyl-sn-glycerol (dihexadecanoyl, n-C16:0) + ATP -> ADP + H+ + 1,2-dihexadecanoyl-sn-glycerol 3-phosphate | cytosol | 2.7.1.107 | MRAD2831_RS35130 [WP_012317635_1] | -
Glycerophosphodiester phosphodiesterase (Glycerophosphocholine) | Sn-Glycero-3-phosphocholine + H2O -> Choline + Glycerol 3-phosphate + H+ | periplasm | 3.1.4.46 | MRAD2831_RS57310 [WP_012322025_1] | -
Lysophospholipase L2 (2-acylglycerophosphoethanolamine, n-C12:0) | 2-Acyl-sn-glycero-3-phosphoethanolamine (n-C12:0) + H2O -> Dodecanoate (n-C12:0) + Sn-Glycero-3-phosphoethanolamine + H+ | cytosol | - | MRAD2831_RS37545 [WP_024830778_1] | -
Glycerophosphodiester phosphodiesterase (Glycerophosphoethanolamine) | Sn-Glycero-3-phosphoethanolamine + H2O -> Ethanolamine + Glycerol 3-phosphate + H+ | cytosol | 3.1.4.46 | - | -
Glycerol-3-phosphate dehydrogenase (NAD) | Glycerol 3-phosphate + NAD+ <-> Dihydroxyacetone phosphate + H+ + NADH | cytosol | 1.1.1.94 | MRAD2831_RS40630 [WP_012318728_1] or MRAD2831_RS48780 [WP_012320328_1] | -
Lysophospholipase L2 (2-acylglycerophosphoethanolamine, n-C14:0) | 2-Acyl-sn-glycero-3-phosphoethanolamine (n-C14:0) + H2O -> Sn-Glycero-3-phosphoethanolamine + H+ + Tetradecanoate (n-C14:0) | cytosol | - | MRAD2831_RS37545 [WP_024830778_1] | -
Lysophospholipase L2 (2-acylglycerophosphoethanolamine, n-C14:1) | 2-Acyl-sn-glycero-3-phosphoethanolamine (n-C14:1) + H2O -> Sn-Glycero-3-phosphoethanolamine + H+ + Tetradecenoate (n-C14:1) | cytosol | - | MRAD2831_RS37545 [WP_024830778_1] | -
Lysophospholipase L2 (2-acylglycerophosphoethanolamine, n-C16:0) | 2-Acyl-sn-glycero-3-phosphoethanolamine (n-C16:0) + H2O -> Sn-Glycero-3-phosphoethanolamine + H+ + Hexadecanoate (n-C16:0) | cytosol | 3.1.1.5 | MRAD2831_RS37545 [WP_024830778_1] | -
Lysophospholipase L2 (2-acylglycerophosphoethanolamine, n-C16:1) | 2-Acyl-sn-glycero-3-phosphoethanolamine (n-C16:1) + H2O -> Sn-Glycero-3-phosphoethanolamine + H+ + Hexadecenoate (n-C16:1) | cytosol | - | MRAD2831_RS37545 [WP_024830778_1] | -
Lysophospholipase L2 (2-acylglycerophosphoethanolamine, n-C18:0) | 2-Acyl-sn-glycero-3-phosphoethanolamine (n-C18:0) + H2O -> Sn-Glycero-3-phosphoethanolamine + H+ + Octadecanoate (n-C18:0) | cytosol | 3.1.1.5 | MRAD2831_RS37545 [WP_024830778_1] | -
Lysophospholipase L2 (2-acylglycerophosphoethanolamine, n-C18:1) | 2-Acyl-sn-glycero-3-phosphoethanolamine (n-C18:1) + H2O -> Sn-Glycero-3-phosphoethanolamine + H+ + Octadecenoate (n-C18:1) | cytosol | - | MRAD2831_RS37545 [WP_024830778_1] | -
Lysophospholipase L2 (2-acylglycerophosphoglycerol, n-C12:0) | 2-Acyl-sn-glycero-3-phosphoglycerol (n-C12:0) + H2O -> Dodecanoate (n-C12:0) + Glycerophosphoglycerol + H+ | cytosol | - | MRAD2831_RS37545 [WP_024830778_1] | -
Glycerophosphodiester phosphodiesterase (Glycerophosphoglycerol) | Glycerophosphoglycerol + H2O -> Glycerol + Glycerol 3-phosphate + H+ | cytosol | 3.1.4.46 | - | -
Lysophospholipase L2 (2-acylglycerophosphoglycerol, n-C14:0) | 2-Acyl-sn-glycero-3-phosphoglycerol (n-C14:0) + H2O -> Glycerophosphoglycerol + H+ + Tetradecanoate (n-C14:0) | cytosol | - | MRAD2831_RS37545 [WP_024830778_1] | -
Lysophospholipase L2 (2-acylglycerophosphoglycerol, n-C14:1) | 2-Acyl-sn-glycero-3-phosphoglycerol (n-C14:1) + H2O -> Glycerophosphoglycerol + H+ + Tetradecenoate (n-C14:1) | cytosol | - | MRAD2831_RS37545 [WP_024830778_1] | -
Lysophospholipase L2 (2-acylglycerophosphoglycerol, n-C16:0) | 2-Acyl-sn-glycero-3-phosphoglycerol (n-C16:0) + H2O -> Glycerophosphoglycerol + H+ + Hexadecanoate (n-C16:0) | cytosol | - | MRAD2831_RS37545 [WP_024830778_1] | -
Lysophospholipase L2 (2-acylglycerophosphoglycerol, n-C16:1) | 2-Acyl-sn-glycero-3-phosphoglycerol (n-C16:1) + H2O -> Glycerophosphoglycerol + H+ + Hexadecenoate (n-C16:1) | cytosol | - | MRAD2831_RS37545 [WP_024830778_1] | -
Lysophospholipase L2 (2-acylglycerophosphoglycerol, n-C18:0) | 2-Acyl-sn-glycero-3-phosphoglycerol (n-C18:0) + H2O -> Glycerophosphoglycerol + H+ + Octadecanoate (n-C18:0) | cytosol | - | MRAD2831_RS37545 [WP_024830778_1] | -
Lysophospholipase L2 (2-acylglycerophosphoglycerol, n-C18:1) | 2-Acyl-sn-glycero-3-phosphoglycerol (n-C18:1) + H2O -> Glycerophosphoglycerol + H+ + Octadecenoate (n-C18:1) | cytosol | - | MRAD2831_RS37545 [WP_024830778_1] | -
Phosphatidylglycerol phosphate phosphatase (periplasm, n-C14:0) | H2O + Phosphatidylglycerophosphate (didodecanoyl, n-C12:0) -> Phosphatidylglycerol (didodecanoyl, n-C12:0) + Phosphate | periplasm | 3.1.3.27 | - | -
Cardiolipin synthase (periplasmic, n-C12:0) | 2 Phosphatidylglycerol (didodecanoyl, n-C12:0) <-> Cardiolipin (tetradodecanoyl, n-C12:0) + Glycerol | periplasm | - | MRAD2831_RS35635 [WP_012317732_1] | -
Cardiolipin hydrolase (periplasm, n-C12:0) | Cardiolipin (tetradodecanoyl, n-C12:0) + H2O -> H+ + 1,2-didodecanoyl-sn-glycerol 3-phosphate + Phosphatidylglycerol (didodecanoyl, n-C12:0) | periplasm | - | - | -
Phospholipase A2 (phosphatidate, n-C12:0) (periplasm) | H2O + 1,2-didodecanoyl-sn-glycerol 3-phosphate -> 1-dodecanoyl-sn-glycerol 3-phosphate + Dodecanoate (n-C12:0) + H+ | periplasm | 3.1.1.4 | - | -
Lysophospholipase L1 (2-acylglycerophosphotidate, n-C12:0) (periplasm) | 1-dodecanoyl-sn-glycerol 3-phosphate + H2O -> Dodecanoate (n-C12:0) + Glycerol 3-phosphate + H+ | periplasm | 3.1.1.5 | WP_012318016.1 | -
Phospholipase A1 (phosphatidylglycerol, n-C12:0) (periplasm) | H2O + Phosphatidylglycerol (didodecanoyl, n-C12:0) -> 2-Acyl-sn-glycero-3-phosphoglycerol (n-C12:0) + Dodecanoate (n-C12:0) + H+ | periplasm | - | - | -
Cardiolipin synthase (periplasmic, n-C14:0) | 2 Phosphatidylglycerol (ditetradecanoyl, n-C14:0) <-> Cardiolipin (tetratetradecanoyl, n-C14:0) + Glycerol | periplasm | - | MRAD2831_RS35635 [WP_012317732_1] | -
Cardiolipin hydrolase (periplasm, n-C14:0) | Cardiolipin (tetratetradecanoyl, n-C14:0) + H2O -> H+ + 1,2-ditetradecanoyl-sn-glycerol 3-phosphate + Phosphatidylglycerol (ditetradecanoyl, n-C14:0) | periplasm | - | - | -
Phospholipase A2 (phosphatidate, n-C14:0) (periplasm) | H2O + 1,2-ditetradecanoyl-sn-glycerol 3-phosphate -> 1-tetradecanoyl-sn-glycerol 3-phosphate + H+ + Tetradecanoate (n-C14:0) | periplasm | 3.1.1.4 | - | -
Lysophospholipase L1 (2-acylglycerophosphotidate, n-C14:0) (periplasm) | 1-tetradecanoyl-sn-glycerol 3-phosphate + H2O -> Glycerol 3-phosphate + H+ + Tetradecanoate (n-C14:0) | periplasm | 3.1.1.5 | WP_012318016.1 | -
Phospholipase A1 (phosphatidylglycerol, n-C14:0) (periplasm) | H2O + Phosphatidylglycerol (ditetradecanoyl, n-C14:0) -> 2-Acyl-sn-glycero-3-phosphoglycerol (n-C14:0) + H+ + Tetradecanoate (n-C14:0) | periplasm | - | - | -
Cardiolipin synthase (periplasmic, n-C14:1) | 2 Phosphatidylglycerol (ditetradec-7-enoyl, n-C14:1) <-> Cardiolipin (tetratetradec-7-enoyl, n-C14:1) + Glycerol | periplasm | - | MRAD2831_RS35635 [WP_012317732_1] | -
Cardiolipin hydrolase (periplasm, n-C14:1) | Cardiolipin (tetratetradec-7-enoyl, n-C14:1) + H2O -> H+ + 1,2-ditetradec-7-enoyl-sn-glycerol 3-phosphate + Phosphatidylglycerol (ditetradec-7-enoyl, n-C14:1) | periplasm | - | - | -
Phospholipase A2 (phosphatidate, n-C14:1) (periplasm) | H2O + 1,2-ditetradec-7-enoyl-sn-glycerol 3-phosphate -> 1-tetradec-7-enoyl-sn-glycerol 3-phosphate + H+ + Tetradecenoate (n-C14:1) | periplasm | 3.1.1.4 | - | -
Lysophospholipase L1 (2-acylglycerophosphotidate, n-C14:1) (periplasm) | 1-tetradec-7-enoyl-sn-glycerol 3-phosphate + H2O -> Glycerol 3-phosphate + H+ + Tetradecenoate (n-C14:1) | periplasm | 3.1.1.5 | WP_012318016.1 | -
Phospholipase A1 (phosphatidylglycerol, n-C14:1) (periplasm) | H2O + Phosphatidylglycerol (ditetradec-7-enoyl, n-C14:1) -> 2-Acyl-sn-glycero-3-phosphoglycerol (n-C14:1) + H+ + Tetradecenoate (n-C14:1) | periplasm | - | - | -
Cardiolipin synthase (periplasmic, n-C16:0) | 2 Phosphatidylglycerol (dihexadecanoyl, n-C16:0) <-> Cardiolipin (tetrahexadecanoyl, n-C16:0) + Glycerol | periplasm | - | MRAD2831_RS35635 [WP_012317732_1] | -
Cardiolipin hydrolase (periplasm, n-C16:0) | Cardiolipin (tetrahexadecanoyl, n-C16:0) + H2O -> H+ + 1,2-dihexadecanoyl-sn-glycerol 3-phosphate + Phosphatidylglycerol (dihexadecanoyl, n-C16:0) | periplasm | - | - | -
Phospholipase A2 (phosphatidate, n-C16:0) (periplasm) | H2O + 1,2-dihexadecanoyl-sn-glycerol 3-phosphate -> 1-hexadecanoyl-sn-glycerol 3-phosphate + H+ + Hexadecanoate (n-C16:0) | periplasm | 3.1.1.4 | - | -
Lysophospholipase L1 (2-acylglycerophosphotidate, n-C16:0) (periplasm) | 1-hexadecanoyl-sn-glycerol 3-phosphate + H2O -> Glycerol 3-phosphate + H+ + Hexadecanoate (n-C16:0) | periplasm | 3.1.1.5 | WP_012318016.1 | -
Phospholipase A1 (phosphatidylglycerol, n-C16:0) (periplasm) | H2O + Phosphatidylglycerol (dihexadecanoyl, n-C16:0) -> 2-Acyl-sn-glycero-3-phosphoglycerol (n-C16:0) + H+ + Hexadecanoate (n-C16:0) | periplasm | - | - | -
Phospholipase A2 (phosphatidylglycerol, n-C16:0) (periplasm) | H2O + Phosphatidylglycerol (dihexadecanoyl, n-C16:0) -> 1-Acyl-sn-glycero-3-phosphoglycerol (n-C16:0) + H+ + Hexadecanoate (n-C16:0) | periplasm | - | - | -
Lysophospholipase L1 (2-acylglycerophosphoglycerol, n-C16:0) (periplasm) | 1-Acyl-sn-glycero-3-phosphoglycerol (n-C16:0) + H2O -> Glycerophosphoglycerol + H+ + Hexadecanoate (n-C16:0) | periplasm | - | WP_012318016.1 | -
Glycerophosphodiester phosphodiesterase (Glycerophosphoglycerol) | Glycerophosphoglycerol + H2O -> Glycerol + Glycerol 3-phosphate + H+ | periplasm | 3.1.4.46 | MRAD2831_RS57310 [WP_012322025_1] | -
Cardiolipin synthase (periplasmic, n-C16:1) | 2 Phosphatidylglycerol (dihexadec-9-enoyl, n-C16:1) <-> Cardiolipin (tetrahexadec-9-enoyl, n-C16:1) + Glycerol | periplasm | - | MRAD2831_RS35635 [WP_012317732_1] | -
Cardiolipin hydrolase (periplasm, n-C16:1) | Cardiolipin (tetrahexadec-9-enoyl, n-C16:1) + H2O -> H+ + 1,2-dihexadec-9-enoyl-sn-glycerol 3-phosphate + Phosphatidylglycerol (dihexadec-9-enoyl, n-C16:1) | periplasm | - | - | -
Phospholipase A2 (phosphatidate, n-C16:1) (periplasm) | H2O + 1,2-dihexadec-9-enoyl-sn-glycerol 3-phosphate -> 1-hexadec-9-enoyl-sn-glycerol 3-phosphate + H+ + Hexadecenoate (n-C16:1) | periplasm | - | - | -
Lysophospholipase L1 (2-acylglycerophosphotidate, n-C16:1) (periplasm) | 1-hexadec-9-enoyl-sn-glycerol 3-phosphate + H2O -> Glycerol 3-phosphate + H+ + Hexadecenoate (n-C16:1) | periplasm | - | WP_012318016.1 | -
Phospholipase A1 (phosphatidylglycerol, n-C16:1) (periplasm) | H2O + Phosphatidylglycerol (dihexadec-9-enoyl, n-C16:1) -> 2-Acyl-sn-glycero-3-phosphoglycerol (n-C16:1) + H+ + Hexadecenoate (n-C16:1) | periplasm | - | - | -
Cardiolipin synthase (periplasmic, n-C18:0) | 2 Phosphatidylglycerol (dioctadecanoyl, n-C18:0) <-> Cardiolipin (tetraoctadecanoyl, n-C18:0) + Glycerol | periplasm | - | MRAD2831_RS35635 [WP_012317732_1] | -
Cardiolipin hydrolase (periplasm, n-C18:0) | Cardiolipin (tetraoctadecanoyl, n-C18:0) + H2O -> H+ + 1,2-dioctadecanoyl-sn-glycerol 3-phosphate + Phosphatidylglycerol (dioctadecanoyl, n-C18:0) | periplasm | - | - | -
Phospholipase A2 (phosphatidate, n-C18:0) (periplasm) | H2O + 1,2-dioctadecanoyl-sn-glycerol 3-phosphate -> 1-octadecanoyl-sn-glycerol 3-phosphate + H+ + Octadecanoate (n-C18:0) | periplasm | 3.1.1.4 | - | -
Lysophospholipase L1 (2-acylglycerophosphotidate, n-C18:0) (periplasm) | 1-octadecanoyl-sn-glycerol 3-phosphate + H2O -> Glycerol 3-phosphate + H+ + Octadecanoate (n-C18:0) | periplasm | 3.1.1.5 | WP_012318016.1 | -
Phospholipase A1 (phosphatidylglycerol, n-C18:0) (periplasm) | H2O + Phosphatidylglycerol (dioctadecanoyl, n-C18:0) -> 2-Acyl-sn-glycero-3-phosphoglycerol (n-C18:0) + H+ + Octadecanoate (n-C18:0) | periplasm | - | - | -
Cardiolipin synthase (periplasmic, n-C18:1) | 2 Phosphatidylglycerol (dioctadec-11-enoyl, n-C18:1) <-> Cardiolipin (tetraoctadec-11-enoyl, n-C18:1) + Glycerol | periplasm | - | MRAD2831_RS35635 [WP_012317732_1] | -
Cardiolipin hydrolase (periplasm, n-C18:1) | Cardiolipin (tetraoctadec-11-enoyl, n-C18:1) + H2O -> H+ + 1,2-dioctadec-11-enoyl-sn-glycerol 3-phosphate + Phosphatidylglycerol (dioctadec-11-enoyl, n-C18:1) | periplasm | - | - | -
Phospholipase A2 (phosphatidate, n-C18:1) (periplasm) | H2O + 1,2-dioctadec-11-enoyl-sn-glycerol 3-phosphate -> 1-octadec-11-enoyl-sn-glycerol 3-phosphate + H+ + Octadecenoate (n-C18:1) | periplasm | - | - | -
Lysophospholipase L1 (2-acylglycerophosphotidate, n-C18:1) (periplasm) | 1-octadec-11-enoyl-sn-glycerol 3-phosphate + H2O -> Glycerol 3-phosphate + H+ + Octadecenoate (n-C18:1) | periplasm | - | WP_012318016.1 | -
Phospholipase A1 (phosphatidylglycerol, n-C18:1) (periplasm) | H2O + Phosphatidylglycerol (dioctadec-11-enoyl, n-C18:1) -> 2-Acyl-sn-glycero-3-phosphoglycerol (n-C18:1) + H+ + Octadecenoate (n-C18:1) | periplasm | - | - | -
Phosphatidylglycerol phosphate phosphatase (periplasm, n-C14:0) | H2O + Phosphatidylglycerophosphate (ditetradecanoyl, n-C14:0) -> Phosphatidylglycerol (ditetradecanoyl, n-C14:0) + Phosphate | periplasm | - | - | -
Phosphatidylglycerol phosphate phosphatase (periplasm, n-C14:1) | H2O + Phosphatidylglycerophosphate (ditetradec-7-enoyl, n-C14:1) -> Phosphatidylglycerol (ditetradec-7-enoyl, n-C14:1) + Phosphate | periplasm | - | - | -
Phosphatidylglycerol phosphate phosphatase (periplasm, n-C16:0) | H2O + Phosphatidylglycerophosphate (dihexadecanoyl, n-C16:0) -> Phosphatidylglycerol (dihexadecanoyl, n-C16:0) + Phosphate | periplasm | 3.1.3.27 | - | -
Phosphatidylglycerol phosphate phosphatase (periplasm, n-C16:1) | H2O + Phosphatidylglycerophosphate (dihexadec-9-enoyl, n-C16:1) -> Phosphatidylglycerol (dihexadec-9-enoyl, n-C16:1) + Phosphate | periplasm | 3.1.3.27 | - | -
Phosphatidylglycerol phosphate phosphatase (periplasm, n-C18:0) | H2O + Phosphatidylglycerophosphate (dioctadecanoyl, n-C18:0) -> Phosphatidylglycerol (dioctadecanoyl, n-C18:0) + Phosphate | periplasm | 3.1.3.27 | - | -
Phosphatidylglycerol phosphate phosphatase (periplasm, n-C18:1) | H2O + Phosphatidylglycerophosphate (dioctadec-11-enoyl, n-C18:1) -> Phosphatidylglycerol (dioctadec-11-enoyl, n-C18:1) + Phosphate | periplasm | 3.1.3.27 | - | -
Phospholipase A1 (phosphatidylethanolamine, n-C12:0) (periplasm) | H2O + Phosphatidylethanolamine (didodecanoyl, n-C12:0) -> 2-Acyl-sn-glycero-3-phosphoethanolamine (n-C12:0) + Dodecanoate (n-C12:0) + H+ | periplasm | - | - | -
Phospholipase A1 (phosphatidylethanolamine, n-C14:0) (periplasm) | H2O + Phosphatidylethanolamine (ditetradecanoyl, n-C14:0) -> 2-Acyl-sn-glycero-3-phosphoethanolamine (n-C14:0) + H+ + Tetradecanoate (n-C14:0) | periplasm | - | - | -
Phospholipase A1 (phosphatidylethanolamine, n-C14:1) (periplasm) | H2O + Phosphatidylethanolamine (ditetradec-7-enoyl, n-C14:1) -> 2-Acyl-sn-glycero-3-phosphoethanolamine (n-C14:1) + H+ + Tetradecenoate (n-C14:1) | periplasm | - | - | -
Phospholipase A1 (phosphatidylethanolamine, n-C16:0) (periplasm) | H2O + Phosphatidylethanolamine (dihexadecanoyl, n-C16:0) -> 2-Acyl-sn-glycero-3-phosphoethanolamine (n-C16:0) + H+ + Hexadecanoate (n-C16:0) | periplasm | 3.1.1.32 | - | -
Phospholipase A1 (phosphatidylethanolamine, n-C16:1) (periplasm) | H2O + Phosphatidylethanolamine (dihexadec-9enoyl, n-C16:1) -> 2-Acyl-sn-glycero-3-phosphoethanolamine (n-C16:1) + H+ + Hexadecenoate (n-C16:1) | periplasm | - | - | -
Phospholipase A1 (phosphatidylethanolamine, n-C18:1) (periplasm) | H2O + Phosphatidylethanolamine (dioctadec-11-enoyl, n-C18:1) -> 2-Acyl-sn-glycero-3-phosphoethanolamine (n-C18:1) + H+ + Octadecenoate (n-C18:1) | periplasm | - | - | -
Phospholipase A2 (phosphatidylethanolamine, n-C18:0) (periplasm) | H2O + Phosphatidylethanolamine (dioctadecanoyl, n-C18:0) -> 1-Acyl-sn-glycero-3-phosphoethanolamine (n-C18:0) + H+ + Octadecanoate (n-C18:0) | periplasm | - | - | -
Lysophospholipase L1 (2-acylglycerophosphoethanolamine, n-C18:0) (periplasm) | 1-Acyl-sn-glycero-3-phosphoethanolamine (n-C18:0) + H2O -> Sn-Glycero-3-phosphoethanolamine + H+ + Octadecanoate (n-C18:0) | periplasm | - | WP_012318016.1 | -
Glycerophosphodiester phosphodiesterase (Glycerophosphoethanolamine) | Sn-Glycero-3-phosphoethanolamine + H2O -> Ethanolamine + Glycerol 3-phosphate + H+ | periplasm | 3.1.4.46 | MRAD2831_RS57310 [WP_012322025_1] | -